SRR9222150.asm1 (Gibbons-Lab/2021_microbiome_course_data): Transport, Outer Membrane Porin
Organism: an organism or community that the file does not name
84 reactions and 7 genes.
The model file names no subsystems; reactions are grouped by the subsystem or pathway that their identifiers have in BiGG, VMH, KEGG or MetaCyc, so a group may be only a fragment of its pathway.

1. 3AMP transport via diffusion (extracellular to periplasm) (3AMPtex)
   3 AMP [extracellular space] <=> 3 AMP [periplasm]

2. 3CMP transport via diffusion (extracellular to periplasm) (3CMPtex)
   3 CMP [extracellular space] <=> 3 CMP [periplasm]

3. 3GMP transport via diffusion (extracellular to periplasm) (3GMPtex)
   Guanosine 3 phosphate [extracellular space] <=> Guanosine 3 phosphate [periplasm]

4. 3UMP transport via diffusion (extracellular to periplasm) (3UMPtex)
   3 UMP [extracellular space] <=> 3 UMP [periplasm]

5. 5-Dehydro-D-gluconate transport via diffusion (extracellular to periplasm) (5DGLCNtex)
   5-Dehydro-D-gluconate [extracellular space] <=> 5-Dehydro-D-gluconate [periplasm]

6. N-Acetyl-D-glucosamine transport via diffusion (extracellular to periplasm) (ACGAtex)
   N-Acetyl-D-glucosamine [extracellular space] <=> N-Acetyl-D-glucosamine [periplasm]

7. N-acetylmuramate transport via diffusion (extracellular to periplasm) (ACMUMtex)
   N-Acetylmuramate [extracellular space] => N-Acetylmuramate [periplasm]

8. Adenine transport via diffusion (extracellular to periplasm) (ADEtex)
   Adenine [extracellular space] <=> Adenine [periplasm]

9. AEP transport via diffusion extracellular to periplasm (AEPtex)
   2-Aminoethylphosphonate [extracellular space] <=> 2-Aminoethylphosphonate [periplasm]

10. D-alanyl-D-alanine (DalaDala) transport via diffusion (extracellular to periplasm) (ALAALAtex)
   D-Alanyl-D-alanine [extracellular space] <=> D-Alanyl-D-alanine [periplasm]

11. L-alanine transport via diffusion (extracellular to periplasm) (ALAtex)
   L-Alanine [extracellular space] <=> L-Alanine [periplasm]

12. GlcNAc-anhMurNAc transport via diffusion (extracellular to periplasm) (ANHGMtex)
   N-Acetyl-D-glucosamine(anhydrous)N-Acetylmuramic acid [extracellular space] <=> N-Acetyl-D-glucosamine(anhydrous)N-Acetylmuramic acid [periplasm]

13. L-arginine transport via diffusion (extracellular to periplasm) (ARGtex)
   L-Arginine [extracellular space] <=> L-Arginine [periplasm]

14. L-asparagine transport via diffusion (extracellular to periplasm) (ASNtex)
   L-Asparagine [extracellular space] <=> L-Asparagine [periplasm]

15. Cadmium (Cd+2) transport via diffusion (extracellular to periplasm) (CD2tex)
   Cadmium [extracellular space] <=> Cadmium [periplasm]

16. Cellobiose transport transport via diffusion extracellular to periplasm (CLBtex)
   Cellobiose [extracellular space] <=> Cellobiose [periplasm]

17. Chloramphenicol transport via diffusion (extracellular to periplasm) (CMtex)
   Chloramphenicol [extracellular space] <=> Chloramphenicol [periplasm]

18. CO2 transport via diffusion (extracellular to periplasm) (CO2tex)
   CO2 [extracellular space] <=> CO2 [periplasm]
   Genes: none (spontaneous)

19. L-carnitine transport via diffusion (extracellular to periplasm) (CRNtex)
   L-Carnitine [extracellular space] <=> L-Carnitine [periplasm]

20. Cytidine transport via diffusion (extracellular to periplasm) (CYTDtex)
   Cytidine [extracellular space] <=> Cytidine [periplasm]

21. 1,5-Diaminopentane transport via diffusion (extracellular to periplasm) (DAPtex)
   1,5-Diaminopentane [extracellular space] <=> 1,5-Diaminopentane [periplasm]

22. Decanoate transport via diffusion (extracellular to periplasm) (DCAtex)
   Decanoate (n-C10:0) [extracellular space] <=> Decanoate (n-C10:0) [periplasm]

23. Doxorubicin transport via diffusion (extracellular to periplasm) (DOXRBCNtex)
   Doxorubicin [extracellular space] <=> Doxorubicin [periplasm]

24. Ethanolamine transport via diffusion (extracellular) (ETHAtex)
   Ethanolamine [extracellular space] <=> Ethanolamine [periplasm]

25. Iron (II) transport via diffusion (extracellular to periplasm) (FE2tex)
   Fe2+ [extracellular space] <=> Fe2+ [periplasm]
   Genes: k141_193_41

26. D-fructuronate transport via diffusion (extracellular) (FRUURtex)
   D-Fructuronate [extracellular space] <=> D-Fructuronate [periplasm]

27. D-fructose transport via diffusion (extracellular to periplasm) (FRUtex)
   D-Fructose [extracellular space] <=> D-Fructose [periplasm]

28. L-fucose transport via diffusion (extracellular to periplasm) (FUCtex)
   L-Fucose [extracellular space] <=> L-Fucose [periplasm]

29. Fusidic acid transport via diffusion (extracellular to periplasm) (FUSAtex)
   Fusidic acid [extracellular space] <=> Fusidic acid [periplasm]

30. D-glucose 1-phosphate transport via diffusion (G1Ptex)
   D-Glucose 1-phosphate [extracellular space] <=> D-Glucose 1-phosphate [periplasm]

31. Glycero-3-phosphoethanolamine transport via diffusion (extracellular to periplasm) (G3PEtex)
   Sn-Glycero-3-phosphoethanolamine [extracellular space] <=> Sn-Glycero-3-phosphoethanolamine [periplasm]

32. D-gluconate transport via diffusion (extracellular to periplasm) (GLCNtex)
   D-Gluconate [extracellular space] <=> D-Gluconate [periplasm]

33. D-glucuronat transport via diffusion (extracellular to periplasm) (GLCURtex)
   D-Glucuronate [extracellular space] <=> D-Glucuronate [periplasm]

34. L-glutamine transport via diffusion (extracellular to periplasm) (GLNtex)
   L-Glutamine [extracellular space] <=> L-Glutamine [periplasm]

35. L-glutamate transport via diffusion (extracellular to periplasm) (GLUtex)
   L-Glutamate [extracellular space] <=> L-Glutamate [periplasm]

36. Glycine betaine transport via diffusion (extracellular to periplasm) (GLYBtex)
   Glycine betaine [extracellular space] <=> Glycine betaine [periplasm]

37. Glycerol-2-phosphate transport via diffusion (extracellular to periplasm) (GLYC2Ptex)
   Glycerol 2-phosphate [extracellular space] <=> Glycerol 2-phosphate [periplasm]

38. Hydrogen peroxide transport via diffusion (external) (H2O2tex)
   Hydrogen peroxide [extracellular space] <=> Hydrogen peroxide [periplasm]
   Genes: none (spontaneous)

39. H2O transport via diffusion (extracellular to periplasm) (H2Otex)
   H2O [extracellular space] <=> H2O [periplasm]
   Genes: k141_231_91 (can also be spontaneous)

40. H2s transport via diffusion (extracellular to periplasm) (H2Stex)
   Hydrogen sulfide [extracellular space] <=> Hydrogen sulfide [periplasm]

41. Hydrogen transport via diffusion (extracellular to periplasm) (H2tex)
   Hydrogen [extracellular space] <=> Hydrogen [periplasm]
   Genes: k141_131_82 and k141_131_84 and k141_137_97

42. L-histidine transport via diffusion (extracellular to periplasm) (HIStex)
   L-Histidine [extracellular space] <=> L-Histidine [periplasm]

43. Hexanoate transport via diffusion (extracellular to periplasm) (HXAtex)
   Hexanoate (n-C6:0) [extracellular space] <=> Hexanoate (n-C6:0) [periplasm]

44. L-idonate transport via diffusion (extracellular to periplasm) (IDONtex)
   L-Idonate [extracellular space] <=> L-Idonate [periplasm]

45. L-isoleucine transport via diffusion (extracellular to periplasm) (ILEtex)
   L-Isoleucine [extracellular space] <=> L-Isoleucine [periplasm]

46. Indole transport via diffusion (extracellular to periplasm) (INDOLEtex)
   Indole [extracellular space] <=> Indole [periplasm]

47. L-alanyl-L-glutamate transport via diffusion (extracellular to periplasm) (LALALGLUtex)
   L-alanine-L-glutamate [extracellular space] <=> L-alanine-L-glutamate [periplasm]

48. Lactose transport via diffusion (extracellular to periplasm) (LCTStex)
   Lactose [extracellular space] <=> Lactose [periplasm]

49. L-leucine transport via diffusion (extracellular to periplasm) (LEUtex)
   L-Leucine [extracellular space] <=> L-Leucine [periplasm]

50. L-Lyxose transport via diffusion (extracellular to periplasm) (LYXtex)
   L-Lyxose [extracellular space] <=> L-Lyxose [periplasm]

51. D-mannose transport via diffusion (extracellular to periplasm) (MANtex)
   D-Mannose [extracellular space] <=> D-Mannose [periplasm]

52. Methanol transport via diffusion (extracellular to periplasm) (MEOHtex)
   Methanol [extracellular space] <=> Methanol [periplasm]
   Genes: none (spontaneous)

53. L-methionine transport via diffusion (extracellular to periplasm) (METtex)
   L-Methionine [extracellular space] <=> L-Methionine [periplasm]

54. Magnesium (Mg+2) transport via diffusion (extracellular to periplasm) (MG2tex)
   Magnesium [extracellular space] <=> Magnesium [periplasm]
   Genes: k141_251_115

55. Ammonia transport via diffusion (extracellular to periplasm) (NH4tex)
   Ammonium [extracellular space] <=> Ammonium [periplasm]
   Genes: none (spontaneous)

56. NMN transport via diffusion (extracellular to periplasm) (NMNtex)
   NMN [extracellular space] <=> NMN [periplasm]

57. Nitrite transport via diffusion (extracellular to periplasm) (NO2tex)
   Nitrite [extracellular space] <=> Nitrite [periplasm]

58. Nitrate transport via diffusion (extracellular to periplasm) (NO3tex)
   Nitrate [extracellular space] <=> Nitrate [periplasm]

59. Oxygen transport via diffusion (extracellular to periplasm) (O2tex)
   O2 [extracellular space] <=> O2 [periplasm]
   Genes: none (spontaneous)

60. Octanoate transport via diffusion (extracellular to periplasm) (OCTAtex)
   Octanoate (n-C8:0) [extracellular space] <=> Octanoate (n-C8:0) [periplasm]

61. Ornithine transport via diffusion (extracellular to periplasm) (ORNtex)
   Ornithine [extracellular space] <=> Ornithine [periplasm]

62. Phenethylamine transport via diffusion (extracellular to periplasm) (PEAMNtex)
   Phenethylamine [extracellular space] <=> Phenethylamine [periplasm]

63. L-Prolinylglycine transport via diffusion (extracellular to periplasm) (PROGLYtex)
   L-Prolinylglycine [extracellular space] <=> L-Prolinylglycine [periplasm]

64. L-proline transport via diffusion (extracellular to periplasm) (PROtex)
   L-Proline [extracellular space] <=> L-Proline [periplasm]

65. Putrescine transport via diffusion (extracellular to periplasm) (PTRCtex)
   Putrescine [extracellular space] <=> Putrescine [periplasm]

66. Ribose 5-phosphate transport via diffusion (extracellular to periplasm) (R5Ptex)
   Alpha-D-Ribose 5-phosphate [extracellular space] <=> Alpha-D-Ribose 5-phosphate [periplasm]

67. L-rhamnose transport via diffusion (extracellular to periplasm) (RMNtex)
   L-Rhamnose [extracellular space] <=> L-Rhamnose [periplasm]

68. Selenate transport via diffusion (extracellular to periplasm) (SELtex)
   Selenate [extracellular space] <=> Selenate [periplasm]

69. Selenite transport via diffusion (extracellular to periplasm) (SLNTtex)
   Selenite [extracellular space] <=> Selenite [periplasm]

70. Sulfite transport via diffusion (extracellular to periplasm) (SO3tex)
   Sulfite [extracellular space] <=> Sulfite [periplasm]

71. Sulfate transport via diffusion (extracellular to periplasm) (SO4tex)
   Sulfate [extracellular space] <=> Sulfate [periplasm]
   Genes: k141_207_13

72. Spermidine transport via diffusion (extracellular to periplasm) (SPMDtex)
   Spermidine [extracellular space] <=> Spermidine [periplasm]

73. Sucrose transport transport via diffusion (extracellular to periplasm) (SUCRtex)
   Sucrose [extracellular space] <=> Sucrose [periplasm]

74. D-tartrate transport via diffusion (extracellular to periplasm) (TARTRDtex)
   D-tartrate [extracellular space] <=> D-tartrate [periplasm]

75. Tetrathionate transport via diffusion extracellular to periplasm (TETtex)
   Tetrathionate [extracellular space] <=> Tetrathionate [periplasm]

76. Thymidine transport via diffusion (extracellular to periplasm) (THMDtex)
   Thymidine [extracellular space] <=> Thymidine [periplasm]

77. Phospho-L-threonine transport via diffusion (extracellular to periplasm) (THRPtex)
   L-Threonine O-3-phosphate [extracellular space] <=> L-Threonine O-3-phosphate [periplasm]

78. Trehalose transport via diffusion (extracellular to periplasm) (TREtex)
   Trehalose [extracellular space] <=> Trehalose [periplasm]

79. Tetracycline transport via diffusion (extracellular to periplasm) (TTRCYCtex)
   Tetracycline [extracellular space] <=> Tetracycline [periplasm]

80. UMP transport via diffusion (extracellular to periplasm) (UMPtex)
   UMP [extracellular space] <=> UMP [periplasm]

81. Uracil transport via diffusion (extracellular to periplasm) (URAtex)
   Uracil [extracellular space] <=> Uracil [periplasm]

82. L-valine transport via diffusion (extracellular to periplasm) (VALtex)
   L-Valine [extracellular space] <=> L-Valine [periplasm]

83. Xanthine transport via diffusion (extracellular to periplasm) (XANtex)
   Xanthine [extracellular space] <=> Xanthine [periplasm]

84. D-xylose transport via diffusion (extracellular to periplasm) (XYLtex)
   D-Xylose [extracellular space] <=> D-Xylose [periplasm]